Path2Models BMID000000141964: Fatty acid degradation
Organism: Cyanothece sp. (strain PCC 8802)
3 reactions and 6 genes.
The model assigns no subsystems; reactions are grouped by the KEGG pathway of their KEGG reaction, so a group may be only a fragment of its pathway. Arrows are two-way because the pipeline did not curate directions.

1. Palmitate:CoA ligase (AMP-forming), EC 6.2.1.12, 6.2.1.3
   diphosphate(3-) + AMP + palmitoyl-CoA <-> palmitate + CoA + ATP  (intracellular)
   Genes: Cyan8802_0339
   KEGG R01280

2. primary_alcohol:NAD+ oxidoreductase, EC 1.1.1.1, 1.1.1.71
   H(+) + NADH(2-) + aldehyde <-> NAD(+) + a primary alcohol  (intracellular)
   Genes: Cyan8802_2527
   KEGG R00623, R07326

3. Aldehyde:NAD+ oxidoreductase, EC 1.2.1.3, 1.2.1.5
   H2O + aldehyde + NAD(+) <-> 2 H(+) + NADH(2-) + fatty acid anion  (intracellular)
   Genes: Cyan8802_0334 or Cyan8802_1556 or MetaCyc_GJC3_335_MONOMER or MetaCyc_GJC3_4258_MONOMER
   KEGG R00538, R00631

Genes: Cyan8802_2527, Cyan8802_0334, Cyan8802_1556, MetaCyc_GJC3_335_MONOMER, MetaCyc_GJC3_4258_MONOMER, Cyan8802_0339